AGORA2 Mycobacterium abscessus M24: Pentose phosphate pathway
Organism: Mycobacterium abscessus M24
17 reactions and 17 genes.
Reactions are grouped by the subsystem they have in other AGORA2 strains.

1. Deoxyribokinase, EC 2.7.1.15
   ATP + 2-deoxy-D-ribose -> 2-deoxy-D-ribose 5-phosphate(2-) + ADP + H+  (cytoplasm)
   Genes: UUG_RS09345

2. 2-Deoxy-D-ribose-5-phosphate acetaldehyde-lyase, EC 4.1.2.4
   2-deoxy-D-ribose 5-phosphate(2-) <-> Acetaldehyde + Glyceraldehyde 3-phosphate  (cytoplasm)
   Genes: UUG_RS23770

3. Transaldolase, EC 2.2.1.2
   Glyceraldehyde 3-phosphate + Sedoheptulose 7-phosphate <-> D-Erythrose 4-phosphate + D-Fructose 6-phosphate  (cytoplasm)
   Genes: 1162284.3.2959_41.peg

4. Sedoheptulose 1,7-bisphosphate D-glyceraldehyde-3-phosphate-lyase, EC 4.1.2.13
   Sedoheptulose 1,7-bisphosphate <-> Dihydroxyacetone phosphate + D-Erythrose 4-phosphate  (cytoplasm)
   Genes: UUG_RS24645

5. Transketolase, EC 2.2.1.1
   D-Erythrose 4-phosphate + D-xylulose 5-phosphate(2-) <-> D-Fructose 6-phosphate + Glyceraldehyde 3-phosphate  (cytoplasm)
   Genes: 1162284.3.2960_42.peg or 1162284.3.2961_42.peg

6. Transketolase, EC 2.2.1.1
   alpha-D-Ribose 5-phosphate + D-xylulose 5-phosphate(2-) <-> Glyceraldehyde 3-phosphate + Sedoheptulose 7-phosphate  (cytoplasm)
   Genes: 1162284.3.2960_42.peg or 1162284.3.2961_42.peg

7. ATPSedoheptulose 7-phosphate 1-phosphotransferase, EC 2.7.1.11
   ATP + Sedoheptulose 7-phosphate -> ADP + H+ + Sedoheptulose 1,7-bisphosphate  (cytoplasm)
   Genes: UUG_RS20800

8. beta-D-Glucose-6-phosphateNADP+ 1-oxoreductase, EC 1.1.1.49
   beta-D-glucose 6-phosphate + NADP+ <-> 6-phospho-D-glucono-1,5-lactone + H+ + NADPH  (cytoplasm)
   Genes: 1162284.3.2958_46.peg

9. 6-Phosphogluconolactonase, EC 3.1.1.31
   6-phospho-D-glucono-1,5-lactone + H2O -> 6-Phospho-D-gluconate + H+  (cytoplasm)
   Genes: 1162284.3.2956_31.peg

10. Phosphogluconate Dehydrogenase, EC 1.1.1.351, 1.1.1.44
   6-Phospho-D-gluconate + NADP+ -> CO2 + NADPH + D-ribulose 5-phosphate(2-)  (cytoplasm)
   Genes: 1162284.3.1961_18.peg or 1162284.3.3651_18.peg

11. Ribulose 5-Phosphate 3-Epimerase, EC 5.1.3.1
   D-ribulose 5-phosphate(2-) <-> D-xylulose 5-phosphate(2-)  (cytoplasm)
   Genes: UUG_RS16570

12. D-Xylulose 5-phosphate D-glyceraldehyde-3-phosphate-lyase, EC 4.1.2.22
   phosphate + D-xylulose 5-phosphate(2-) -> Acetyl phosphate + Glyceraldehyde 3-phosphate + H2O  (cytoplasm)
   Genes: UUG_RS14020

13. Ribose-5-Phosphate Isomerase, EC 5.3.1.6
   alpha-D-Ribose 5-phosphate <-> D-ribulose 5-phosphate(2-)  (cytoplasm)
   Genes: 1162284.3.2342_40.peg

14. glucose 6-phosphate dehydrogenase
   D-Glucose 6-phosphate + NADP+ -> 6-phospho-D-glucono-1,5-lactone + H+ + NADPH  (cytoplasm)
   Genes: 1162284.3.2958_46.peg

15. gluconokinase, EC 2.7.1.12
   ATP + D-gluconate -> 6-Phospho-D-gluconate + ADP + H+  (cytoplasm)
   Genes: UUG_RS14820

16. Ribokinase, EC 2.7.1.15
   ATP + D-ribose -> ADP + H+ + alpha-D-Ribose 5-phosphate  (cytoplasm)
   Genes: UUG_RS09345

17. Phosphoribosylpyrophosphate Synthetase, EC 2.7.6.1
   ATP + alpha-D-Ribose 5-phosphate <-> AMP + H+ + 5-Phospho-alpha-D-ribose 1-diphosphate  (cytoplasm)
   Genes: UUG_RS06330 or UUG_RS17625